One subsystem of EMBL GEMs Paenibacillus alvei DSM 29, a genome-scale metabolic model of Paenibacillus alvei DSM 29: 3 reactions and 8 genes.
The model file names no subsystems; reactions are grouped by the subsystem or pathway that their identifiers have in BiGG, VMH, KEGG or MetaCyc, so a group may be only a fragment of its pathway.

1. Menaquinol oxidase  71 protons
   2 H+ [cytosol] + 0.5 O2 [cytosol] + Menaquinol 7 [cytosol] -> H2O [cytosol] + 2 H+ [extracellular space] + Menaquinone 7 [cytosol]
   Genes: cydB [WP_005545093_1] and OB446_RS39390 [WP_005545095_1]

2. NADH dehydrogenase  Menaquinone 7  no proton
   H+ + NADH + Menaquinone 7 -> NAD+ + Menaquinol 7  (cytosol)
   Genes: OB446_RS39055 [WP_005544972_1] or OB446_RS54255 [WP_005551080_1]

3. Menauinol oxidase  72 protons
   4 H+ [cytosol] + 0.5 O2 [cytosol] + Menaquinol 7 [cytosol] -> H2O [cytosol] + 4 H+ [extracellular space] + Menaquinone 7 [cytosol]
   Genes: WP_005545120.1 and qoxB [WP_005545122_1] and qoxC [WP_005545123_1] and qoxD [WP_005545125_1]

Subsystem: Membrane bioenergetics